Cardiolipin Biosynthesis CL(22:5(7Z,10Z,13Z,16Z,19Z)/18:4(6Z,9Z,12Z,15Z)/18:4(6Z,9Z,12Z,15Z)/16:1(9Z)) (SMP0708943)

Organism: Rattus norvegicus
Category: Metabolite Pathway / Metabolic

Description:
Cardiolipin (CL) is an important component of the inner mitochondrial membrane where it constitutes about 20% of the total lipid composition. It is essential for the optimal function of numerous enzymes that are involved in mitochondrial energy metabolism (Wikipedia). Cardiolipin biosynthesis occurs mainly in the mitochondria, but there also exists an alternative synthesis route for CDP-diacylglycerol that takes place in the endoplasmic reticulum. This second route may supplement this pathway. All membrane-localized enzymes are coloured dark green in the image. First, dihydroxyacetone phosphate (or glycerone phosphate) from glycolysis is used by the cytosolic enzyme glycerol-3-phosphate dehydrogenase [NAD(+)] to synthesize sn-glycerol 3-phosphate. Second, the mitochondrial outer membrane enzyme glycerol-3-phosphate acyltransferase esterifies an acyl-group to the sn-1 position of sn-glycerol 3-phosphate to form 1-acyl-sn-glycerol 3-phosphate (lysophosphatidic acid or LPA). Third, the enzyme 1-acyl-sn-glycerol-3-phosphate acyltransferase converts LPA into phosphatidic acid (PA or 1,2-diacyl-sn-glycerol 3-phosphate) by esterifying an acyl-group to the sn-2 position of the glycerol backbone. PA is then transferred to the inner mitochondrial membrane to continue cardiolipin synthesis. Fourth, magnesium-dependent phosphatidate cytidylyltransferase catalyzes the conversion of PA into CDP-diacylglycerol. Fifth, CDP-diacylglycerol--glycerol-3-phosphate 3-phosphatidyltransferase synthesizes phosphatidylglycerophosphate (PGP). Sixth, phosphatidylglycerophosphatase and protein-tyrosine phosphatase dephosphorylates PGP to form phosphatidylglycerol (PG). Last, cardiolipin synthase catalyzes the synthesis of cardiolipin by transferring a phosphatidyl group from a second CDP-diacylglycerol to PG. It requires a divalent metal cation cofactor.

References:
PMID 15057822, PMID 22673903, PMID 15489334, PMID 15632090